Pathway: Nucleotide metabolism - Rathayibacter rathayi
KEGG pathway rry01232
Organism: Rathayibacter rathayi (Prokaryotes > Bacteria > Actinomycetota > Rathayibacter)
Projected from a reference pathway through KEGG orthologs, so not all of it need apply to this organism.
Class: Pathway map

## Deoxyribonucleotide biosynthesis, ADP/GDP/CDP/UDP => dATP/dGTP/dCTP/dUTP (module M00053, complete in this genome)
(1) ADP => dADP. dADP + Thioredoxin disulfide + H2O <=> Thioredoxin + ADP (R02017, EC 1.17.4.1). Catalysed by ribonucleoside-diphosphate reductase alpha chain: C1O28_10160; ribonucleoside-diphosphate reductase beta chain: nrdF (C1O28_10155).
(2) dADP <=> dATP. ATP + dADP <=> ADP + dATP (R01137, EC 2.7.4.6). Catalysed by nucleoside-diphosphate kinase: C1O28_06295.
(3) New starting compound: GDP => dGDP. dGDP + Thioredoxin disulfide + H2O <=> GDP + Thioredoxin (R02019, EC 1.17.4.1). Catalysed by ribonucleoside-diphosphate reductase alpha chain: C1O28_10160; ribonucleoside-diphosphate reductase beta chain: nrdF.
(4) dGDP <=> dGTP. ATP + dGDP <=> ADP + dGTP (R01857, EC 2.7.4.6). Catalysed by nucleoside-diphosphate kinase: C1O28_06295.
(5) New starting compound: CDP => dCDP. dCDP + Thioredoxin disulfide + H2O <=> Thioredoxin + CDP (R02024, EC 1.17.4.1). Catalysed by ribonucleoside-diphosphate reductase alpha chain: C1O28_10160; ribonucleoside-diphosphate reductase beta chain: nrdF.
(6) dCDP <=> dCTP. ATP + dCDP <=> ADP + dCTP (R02326, EC 2.7.4.6). Catalysed by nucleoside-diphosphate kinase: C1O28_06295.
(7) New starting compound: UDP <=> dUDP. dUDP + Thioredoxin disulfide + H2O <=> Thioredoxin + UDP (R02018, EC 1.17.4.1). Catalysed by ribonucleoside-diphosphate reductase alpha chain: C1O28_10160; ribonucleoside-diphosphate reductase beta chain: nrdF.
(8) dUDP <=> dUTP. ATP + dUDP <=> ADP + dUTP (R02331, EC 2.7.4.6). Catalysed by nucleoside-diphosphate kinase: C1O28_06295.

## Pyrimidine deoxyribonucleotide biosynthesis, UDP => dTTP (module M00938, complete in this genome)
(1) UDP <=> dUDP. Reaction R02018 (C1O28_10160, nrdF), as in step 7 of module M00053.
(2) dUDP <=> dUTP. Reaction R02331 (C1O28_06295), as in step 8 of module M00053.
(3) dUTP => dUMP. dUTP + H2O <=> dUMP + Diphosphate (R02100, EC 3.6.1.23). Catalysed by dUTP diphosphatase: C1O28_06050.
(4) dUMP => dTMP. dUMP + 5,10-Methylenetetrahydrofolate <=> Dihydrofolate + dTMP (R02101, EC 2.1.1.45). Catalysed by thymidylate synthase: C1O28_00520. Alternatively: 5,10-Methylenetetrahydrofolate + dUMP + NADPH + H+ <=> Tetrahydrofolate + dTMP + NADP+ (R06613, EC 2.1.1.148). Catalysed by thymidylate synthase (FAD): C1O28_04150.
(5) dTMP => dTDP. ATP + dTMP <=> ADP + dTDP (R02094, EC 2.7.4.9). Catalysed by dTMP kinase: C1O28_09730.
(6) dTDP <=> dTTP. ATP + dTDP <=> ADP + dTTP (R02093, EC 2.7.4.6). Catalysed by nucleoside-diphosphate kinase: C1O28_06295.

## Guanine ribonucleotide biosynthesis, IMP => GDP,GTP (module M00050, complete in this genome)
(1) IMP => Xanthosine 5'-phosphate. IMP + NAD+ + H2O <=> Xanthosine 5'-phosphate + NADH + H+ (R01130, EC 1.1.1.205). Catalysed by IMP dehydrogenase: C1O28_02000, C1O28_02005.
(2) Xanthosine 5'-phosphate => GMP. ATP + Xanthosine 5'-phosphate + Ammonia <=> AMP + Diphosphate + GMP (R01230, EC 6.3.5.2). Catalysed by GMP synthase (glutamine-hydrolysing): C1O28_02035, C1O28_10820. Alternatively: ATP + Xanthosine 5'-phosphate + L-Glutamine + H2O <=> AMP + Diphosphate + GMP + L-Glutamate (R01231, EC 6.3.5.2). Catalysed by GMP synthase (glutamine-hydrolysing): C1O28_02035, C1O28_10820.
(3) GMP <=> GDP. ATP + GMP <=> ADP + GDP (R00332, EC 2.7.4.8). Catalysed by guanylate kinase: C1O28_05345.
(4) GDP <=> GTP. ATP + GDP <=> ADP + GTP (R00330, EC 2.7.4.6). Catalysed by nucleoside-diphosphate kinase: C1O28_06295.

## Pyrimidine ribonucleotide biosynthesis, UMP => UDP/UTP,CDP/CTP (module M00052, complete in this genome)
(1) UMP <=> UDP. ATP + UMP <=> ADP + UDP (R00158, EC 2.7.4.22). Catalysed by uridylate kinase: C1O28_06715.
(2) UDP <=> UTP. ATP + UDP <=> ADP + UTP (R00156, EC 2.7.4.6). Catalysed by nucleoside-diphosphate kinase: C1O28_06295.
(3) UTP => CTP. ATP + UTP + Ammonia <=> ADP + Orthophosphate + CTP (R00571, EC 6.3.4.2). Catalysed by CTP synthase: C1O28_04415. Alternatively: ATP + UTP + L-Glutamine + H2O <=> ADP + Orthophosphate + CTP + L-Glutamate (R00573, EC 6.3.4.2). Catalysed by CTP synthase: C1O28_04415.
(4) CTP <=> CDP. ATP + CDP <=> ADP + CTP (R00570, EC 2.7.4.6). Catalysed by nucleoside-diphosphate kinase: C1O28_06295.

## Adenine ribonucleotide biosynthesis, IMP => ADP,ATP (module M00049, complete in this genome)
(1) IMP => N6-(1,2-Dicarboxyethyl)-AMP. GTP + IMP + L-Aspartate <=> GDP + Orthophosphate + N6-(1,2-Dicarboxyethyl)-AMP (R01135, EC 6.3.4.4). Catalysed by adenylosuccinate synthase: C1O28_12770.
(2) N6-(1,2-Dicarboxyethyl)-AMP => AMP. N6-(1,2-Dicarboxyethyl)-AMP <=> Fumarate + AMP (R01083, EC 4.3.2.2). Catalysed by adenylosuccinate lyase: C1O28_14755.
(3) AMP <=> ADP. ATP + AMP <=> 2 ADP (R00127, EC 2.7.4.3). Catalysed by adenylate kinase: C1O28_01680, C1O28_05480.
(4) ADP <=> ATP. ATP + NDP <=> ADP + Nucleoside triphosphate (R00331, EC 2.7.4.6). Catalysed by nucleoside-diphosphate kinase: C1O28_06295.

## Adenine ribonucleotide degradation, AMP => Urate (module M00958, partly present)
(1) AMP => IMP. Reaction R00181. No gene is listed for this step.
(2) IMP => Inosine. IMP + H2O <=> Inosine + Orthophosphate (R01126, EC 3.1.3.5). Catalysed by 5'-nucleotidase: C1O28_09600, C1O28_12280; 5'-nucleotidase: C1O28_12810.
(3) From the substrate of step 1: AMP => Adenosine. AMP + H2O <=> Adenosine + Orthophosphate (R00183, EC 3.1.3.5). Catalysed by 5'-nucleotidase: C1O28_09600, C1O28_12280; 5'-nucleotidase: C1O28_12810.
(4) Adenosine => Inosine. Adenosine + H2O <=> Inosine + Ammonia (R01560, EC 3.5.4.4). Catalysed by adenosine deaminase: C1O28_09315.
(5) Inosine <=> Hypoxanthine. Inosine + Orthophosphate <=> Hypoxanthine + alpha-D-Ribose 1-phosphate (R01863, EC 2.4.2.1). Catalysed by purine-nucleoside phosphorylase: C1O28_09295.
(6) Hypoxanthine => Xanthine. Reaction R01768 or R01769. No gene is listed for this step.
(7) Xanthine => Urate. Reaction R02103 or R02107. No gene is listed for this step.

## Guanine ribonucleotide degradation, GMP => Urate (module M00959, partly present)
(1) GMP => Guanosine. GMP + H2O <=> Guanosine + Orthophosphate (R01227, EC 3.1.3.5). Catalysed by 5'-nucleotidase: C1O28_09600, C1O28_12280; 5'-nucleotidase: C1O28_12810.
(2) Guanosine <=> Guanine. Guanosine + Orthophosphate <=> Guanine + alpha-D-Ribose 1-phosphate (R02147, EC 2.4.2.1). Catalysed by purine-nucleoside phosphorylase: C1O28_09295.
(3) Guanine => Xanthine. Guanine + H2O <=> Xanthine + Ammonia (R01676, EC 3.5.4.3). Catalysed by guanine deaminase: C1O28_06930.
(4) Xanthine => Urate. Reaction R02103 or R02107. No gene is listed for this step.

## Further reactions
  Adenine <=> AMP. AMP + Diphosphate <=> Adenine + 5-Phospho-alpha-D-ribose 1-diphosphate (R00190, EC 2.4.2.7). Catalysed by adenine phosphoribosyltransferase: C1O28_03260.
  Adenine => Hypoxanthine. Adenine + H2O <=> Hypoxanthine + Ammonia (R01244, EC 3.5.4.2). Catalysed by adenine deaminase: C1O28_10030.
  Hypoxanthine => IMP. IMP + Diphosphate <=> Hypoxanthine + 5-Phospho-alpha-D-ribose 1-diphosphate (R01132, EC 2.4.2.8). Catalysed by hypoxanthine phosphoribosyltransferase: hpt (C1O28_11470).
  GMP => IMP. IMP + Ammonia + NADP+ <=> GMP + NADPH + H+ (R01134, EC 1.7.1.7). Catalysed by GMP reductase: C1O28_08900.
  dGTP => Deoxyguanosine. dGTP + H2O <=> Deoxyguanosine + Triphosphate (R01856, EC 3.1.5.1). Catalysed by dGTPase: C1O28_07240, C1O28_10945.
  dGMP => Deoxyguanosine. dGMP + H2O <=> Deoxyguanosine + Orthophosphate (R01968, EC 3.1.3.5). Catalysed by 5'-nucleotidase: C1O28_09600, C1O28_12280; 5'-nucleotidase: C1O28_12810.
  Deoxyguanosine <=> Guanine. Deoxyguanosine + Orthophosphate <=> Guanine + 2-Deoxy-D-ribose 1-phosphate (R01969, EC 2.4.2.1). Catalysed by purine-nucleoside phosphorylase: C1O28_09295.
  Guanine => GMP. GMP + Diphosphate <=> Guanine + 5-Phospho-alpha-D-ribose 1-diphosphate (R01229, EC 2.4.2.8). Catalysed by hypoxanthine phosphoribosyltransferase: hpt.
  dGMP <=> dGDP. ATP + dGMP <=> ADP + dGDP (R02090, EC 2.7.4.8). Catalysed by guanylate kinase: C1O28_05345.
  Uracil => UMP. UMP + Diphosphate <=> Uracil + 5-Phospho-alpha-D-ribose 1-diphosphate (R00966, EC 2.4.2.9). Catalysed by uracil phosphoribosyltransferase: C1O28_10830; pyrimidine operon attenuation protein / uracil phosphoribosyltransferase: C1O28_05315.
  UMP => Uridine. UMP + H2O <=> Uridine + Orthophosphate (R00963, EC 3.1.3.5). Catalysed by 5'-nucleotidase: C1O28_09600, C1O28_12280; 5'-nucleotidase: C1O28_12810.
  CMP => Cytidine. CMP + H2O <=> Cytidine + Orthophosphate (R00511, EC 3.1.3.5). Catalysed by 5'-nucleotidase: C1O28_09600, C1O28_12280; 5'-nucleotidase: C1O28_12810.
  CMP <=> CDP. ATP + CMP <=> ADP + CDP (R00512, EC 2.7.4.25). Catalysed by CMP/dCMP kinase: cmk (C1O28_04455).
  Cytidine => Uridine. Cytidine + H2O <=> Uridine + Ammonia (R01878, EC 3.5.4.5). Catalysed by cytidine deaminase: C1O28_09325.
  dUMP => dUDP. ATP + dUMP <=> ADP + dUDP (R02098, EC 2.7.4.9). Catalysed by dTMP kinase: C1O28_09730.
  dUMP => Deoxyuridine. dUMP + H2O <=> Deoxyuridine + Orthophosphate (R02102, EC 3.1.3.5). Catalysed by 5'-nucleotidase: C1O28_09600, C1O28_12280; 5'-nucleotidase: C1O28_12810.
  Deoxyuridine => dUMP. ATP + Deoxyuridine <=> ADP + dUMP (R02099, EC 2.7.1.21). Catalysed by thymidine kinase: C1O28_09830.
  dCMP => Deoxycytidine. dCMP + H2O <=> Deoxycytidine + Orthophosphate (R01664, EC 3.1.3.5). Catalysed by 5'-nucleotidase: C1O28_09600, C1O28_12280; 5'-nucleotidase: C1O28_12810.
  dCMP <=> dCDP. ATP + dCMP <=> ADP + dCDP (R01665, EC 2.7.4.25). Catalysed by CMP/dCMP kinase: cmk.
  Deoxycytidine => Deoxyuridine. Deoxycytidine + H2O <=> Deoxyuridine + Ammonia (R02485, EC 3.5.4.5). Catalysed by cytidine deaminase: C1O28_09325.
  dCTP => dUTP. dCTP + H2O <=> dUTP + Ammonia (R02325, EC 3.5.4.13). Catalysed by dCTP deaminase: C1O28_00455.
  dTMP => Thymidine. dTMP + H2O <=> Thymidine + Orthophosphate (R01569, EC 3.1.3.5). Catalysed by 5'-nucleotidase: C1O28_09600, C1O28_12280; 5'-nucleotidase: C1O28_12810.
  Thymidine => dTMP. ATP + Thymidine <=> ADP + dTMP (R01567, EC 2.7.1.21). Catalysed by thymidine kinase: C1O28_09830.
  Thymidine <=> Thymine. Thymidine + Orthophosphate <=> Thymine + 2-Deoxy-D-ribose 1-phosphate (R01570, EC 2.4.2.4). Catalysed by thymidine phosphorylase: C1O28_09320.
  dTTP => dTMP. dTTP + H2O <=> dTMP + Diphosphate (R11323, EC 3.6.1.-). Catalysed by nucleoside triphosphate pyrophosphatase: C1O28_09280.
  Adenosine <=> Adenine. Adenosine + Orthophosphate <=> Adenine + alpha-D-Ribose 1-phosphate (R01561, EC 2.4.2.1). Catalysed by purine-nucleoside phosphorylase: C1O28_09295.
  Xanthine => Xanthosine 5'-phosphate. Xanthosine 5'-phosphate + Diphosphate <=> Xanthine + 5-Phospho-alpha-D-ribose 1-diphosphate (R02142, EC 2.4.2.8). Catalysed by hypoxanthine phosphoribosyltransferase: hpt.
  Xanthosine 5'-phosphate => Xanthosine. Xanthosine 5'-phosphate + H2O <=> Xanthosine + Orthophosphate (R02719, EC 3.1.3.5). Catalysed by 5'-nucleotidase: C1O28_09600, C1O28_12280; 5'-nucleotidase: C1O28_12810.
  Xanthosine <=> Xanthine. Xanthosine + Orthophosphate <=> Xanthine + alpha-D-Ribose 1-phosphate (R02297, EC 2.4.2.1). Catalysed by purine-nucleoside phosphorylase: C1O28_09295.
  UTP => UMP. UTP + H2O <=> UMP + Diphosphate (R00662, EC 3.6.1.-). Catalysed by nucleoside triphosphate pyrophosphatase: C1O28_09280.
  CTP => CMP. CTP + H2O <=> CMP + Diphosphate (R00515, EC 3.6.1.-). Catalysed by nucleoside triphosphate pyrophosphatase: C1O28_09280.
  XTP => Xanthosine 5'-phosphate. XTP + H2O <=> Xanthosine 5'-phosphate + Diphosphate (R02720, EC 3.6.1.66). Catalysed by XTP/dITP diphosphohydrolase: rdgB (C1O28_03615).
  dIDP <=> dITP. ATP + dIDP <=> ADP + dITP (R03530, EC 2.7.4.6). Catalysed by nucleoside-diphosphate kinase: C1O28_06295.
  dITP => 2'-Deoxyinosine 5'-phosphate. dITP + H2O <=> 2'-Deoxyinosine 5'-phosphate + Diphosphate (R03531, EC 3.6.1.66). Catalysed by XTP/dITP diphosphohydrolase: rdgB.
  2'-Deoxyinosine 5'-phosphate => Deoxyinosine. 2'-Deoxyinosine 5'-phosphate + H2O <=> Deoxyinosine + Orthophosphate (R12958, EC 3.1.3.5). Catalysed by 5'-nucleotidase: C1O28_09600, C1O28_12280; 5'-nucleotidase: C1O28_12810.
  Deoxyinosine <=> Hypoxanthine. Deoxyinosine + Orthophosphate <=> Hypoxanthine + 2-Deoxy-D-ribose 1-phosphate (R02748, EC 2.4.2.1). Catalysed by purine-nucleoside phosphorylase: C1O28_09295.
  IDP <=> ITP. ATP + IDP <=> ADP + ITP (R00722, EC 2.7.4.6). Catalysed by nucleoside-diphosphate kinase: C1O28_06295.
  dAMP <=> dADP. ATP + dAMP <=> ADP + dADP (R01547, EC 2.7.4.3). Catalysed by adenylate kinase: C1O28_01680, C1O28_05480.
  dAMP => Deoxyadenosine. dAMP + H2O <=> Deoxyadenosine + Orthophosphate (R02088, EC 3.1.3.5). Catalysed by 5'-nucleotidase: C1O28_09600, C1O28_12280; 5'-nucleotidase: C1O28_12810.
  Deoxyadenosine => Deoxyinosine. Deoxyadenosine + H2O <=> Deoxyinosine + Ammonia (R02556, EC 3.5.4.4). Catalysed by adenosine deaminase: C1O28_09315.
  Deoxyadenosine <=> Adenine. Deoxyadenosine + Orthophosphate <=> Adenine + 2-Deoxy-D-ribose 1-phosphate (R02557, EC 2.4.2.1). Catalysed by purine-nucleoside phosphorylase: C1O28_09295.

## Modules complete in this genome
  Adenine ribonucleotide biosynthesis, IMP => ADP,ATP (M00049)
  Guanine ribonucleotide biosynthesis, IMP => GDP,GTP (M00050)
  Pyrimidine ribonucleotide biosynthesis, UMP => UDP/UTP,CDP/CTP (M00052)
  Deoxyribonucleotide biosynthesis, ADP/GDP/CDP/UDP => dATP/dGTP/dCTP/dUTP (M00053)
  Pyrimidine deoxyribonucleotide biosynthesis, UDP => dTTP (M00938)
